De Novo Triacylglycerol Biosynthesis TG(i-24:0/a-17:0/i-12:0) (SMP0104491, PW105531)

Organism: Mus musculus
Category: Metabolite Pathway / Metabolic
Propagated by homology from SMP0042903

Reactions:
1. NADH + Dihydroxyacetone phosphate + Hydrogen Ion => NAD + Glycerol 3-phosphate; catalysed by Glycerol-3-phosphate dehydrogenase [NAD(+)], cytoplasmic (Gpd1)
2. Isotetracosanoyl-CoA + Glycerol 3-phosphate => Coenzyme A + LPA(i-24:0/0:0); catalysed by Glycerol-3-phosphate acyltransferase 1, mitochondrial (Gpam)
3. Transport: LPA(i-24:0/0:0) [Mitochondrial Outer Membrane] => LPA(i-24:0/0:0) [Endoplasmic Reticulum Membrane]
4. Anteisoheptadecanoyl-CoA + LPA(i-24:0/0:0) => Coenzyme A + PA(i-24:0/a-17:0); catalysed by 1-acyl-sn-glycerol-3-phosphate acyltransferase beta (Agpat2)
5. Water + PA(i-24:0/a-17:0) => DG(i-24:0/a-17:0/0:0) + Phosphate; catalysed by Phosphatidate phosphatase LPIN1 (Lpin1)
6. Isododecanoyl-CoA + DG(i-24:0/a-17:0/0:0) => Coenzyme A + TG(i-24:0/a-17:0/i-12:0); catalysed by Diacylglycerol O-acyltransferase 1 (Dgat1)

Linked pathways:
Glycolysis via Dihydroxyacetone phosphate

Proteins:
Diacylglycerol O-acyltransferase 1 (Dgat1, Q9Z2A7); Glycerol-3-phosphate acyltransferase 1, mitochondrial (Gpam, Q61586); Phosphatidate phosphatase LPIN1 (Lpin1, Q91ZP3); 1-acyl-sn-glycerol-3-phosphate acyltransferase beta (Agpat2, Q8K3K7); Glycerol-3-phosphate dehydrogenase [NAD(+)], cytoplasmic (Gpd1, P13707)

Metabolites:
Anteisoheptadecanoyl-CoA; Coenzyme A; DG(i-24:0/a-17:0/0:0); Dihydroxyacetone phosphate; Glycerol 3-phosphate; Hydrogen Ion; Isododecanoyl-CoA; Isotetracosanoyl-CoA; LPA(i-24:0/0:0); NAD; NADH; PA(i-24:0/a-17:0); Phosphate; TG(i-24:0/a-17:0/i-12:0); Water

Description:
A triglyceride (TG, triacylglycerol, TAG, or triacylglyceride) is an ester derived from glycerol and three fatty acids. Triglycerides are the main constituents of body fat in humans and other animals, as well as vegetable fat. They are also present in the blood to enable the bidirectional transference of adipose fat and blood glucose from the liver, and are a major component of human skin oils (Wikipedia). De novo biosynthesis of triglycerides is also known as the phosphatidic acid pathway, and it is mainly associated with the liver and adipose tissue. All membrane-localized enzymes are coloured dark green in the image. First, dihydroxyacetone phosphate (or glycerone phosphate) from glycolysis is used by the cytosolic enzyme glycerol-3-phosphate dehydrogenase [NAD(+)] to synthesize sn-glycerol 3-phosphate. Second, the mitochondrial outer membrane enzyme glycerol-3-phosphate acyltransferase esterifies an acyl-group to the sn-1 position of sn-glycerol 3-phosphate to form 1-acyl-sn-glycerol 3-phosphate (lysophosphatidic acid or LPA). The next three steps are localized to the endoplasmic reticulum membrane. The enzyme 1-acyl-sn-glycerol-3-phosphate acyltransferase converts LPA into phosphatidic acid (1,2-diacyl-sn-glycerol 3-phosphate) by esterifying an acyl-group to the sn-2 position of the glycerol backbone. Next, magnesium-dependent phosphatidate phosphatase catalyzes the conversion of phosphatidic acid into diacylglycerol. Last, the enzyme diacylglycerol O-acyltransferase synthesizes triacylglycerol from diacylglycerol and a fatty acyl-CoA.

References:
PMID 8944226, PMID 3027100, PMID 3755721, PMID 3015943, PMID 11792863, PMID 11138012, PMID 16141072